Biosynthesis of nucleotide sugars - Helicobacter pylori Rif1
KEGG pathway her01250
Organism: Helicobacter pylori Rif1 (Prokaryotes > Bacteria > Campylobacterota > Helicobacter)
Derived from the reference map by orthology, which does not show that the pathway is active here.
Class: Pathway map

[UDP-MurNAc biosynthesis, Fru-6P => UDP-MurNAc (module M00995, complete in this genome)]
1) D-Fructose 6-phosphate => D-Glucosamine 6-phosphate. L-Glutamine + D-Fructose 6-phosphate <=> L-Glutamate + D-Glucosamine 6-phosphate (R00768, EC 2.6.1.16). Catalysed by glutamine---fructose-6-phosphate transaminase (isomerizing): C695_07955.
2) D-Glucosamine 6-phosphate => alpha-D-Glucosamine 1-phosphate. alpha-D-Glucosamine 1-phosphate <=> D-Glucosamine 6-phosphate (R02060, EC 5.4.2.10). Catalysed by phosphoglucosamine mutase: glmM (C695_00365).
3) alpha-D-Glucosamine 1-phosphate => N-Acetyl-alpha-D-glucosamine 1-phosphate. Acetyl-CoA + alpha-D-Glucosamine 1-phosphate <=> CoA + N-Acetyl-alpha-D-glucosamine 1-phosphate (R05332, EC 2.3.1.157). Catalysed by bifunctional UDP-N-acetylglucosamine pyrophosphorylase / glucosamine-1-phosphate N-acetyltransferase: glmU (C695_03525).
4) N-Acetyl-alpha-D-glucosamine 1-phosphate => UDP-N-acetyl-alpha-D-glucosamine. UTP + N-Acetyl-alpha-D-glucosamine 1-phosphate <=> Diphosphate + UDP-N-acetyl-alpha-D-glucosamine (R00416, EC 2.7.7.23). Catalysed by bifunctional UDP-N-acetylglucosamine pyrophosphorylase / glucosamine-1-phosphate N-acetyltransferase: glmU.
5) UDP-N-acetyl-alpha-D-glucosamine => UDP-N-acetyl-3-(1-carboxyvinyl)-D-glucosamine. Phosphoenolpyruvate + UDP-N-acetyl-alpha-D-glucosamine <=> UDP-N-acetyl-3-(1-carboxyvinyl)-D-glucosamine + Orthophosphate (R00660, EC 2.5.1.7). Catalysed by UDP-N-acetylglucosamine 1-carboxyvinyltransferase: C695_03355.
6) UDP-N-acetyl-3-(1-carboxyvinyl)-D-glucosamine => UDP-N-acetylmuramate. UDP-N-acetylmuramate + NAD+ <=> UDP-N-acetyl-3-(1-carboxyvinyl)-D-glucosamine + NADH + H+ (R03191, EC 1.3.1.98). Catalysed by UDP-N-acetylmuramate dehydrogenase: murB (C695_07345). Alternatively: UDP-N-acetylmuramate + NADP+ <=> UDP-N-acetyl-3-(1-carboxyvinyl)-D-glucosamine + NADPH + H+ (R03192, EC 1.3.1.98). Catalysed by UDP-N-acetylmuramate dehydrogenase: murB.

[ADP-LDmanHep biosynthesis, sedoheptulose-7P => ADP-LDmanHep (module M00064, complete in this genome)]
1) Sedoheptulose 7-phosphate <=> D-glycero-beta-D-manno-Heptose 7-phosphate (R05645, EC 5.3.1.28). Catalysed by D-sedoheptulose 7-phosphate isomerase: C695_04400.
2) D-glycero-beta-D-manno-Heptose 7-phosphate => D-glycero-beta-D-manno-Heptose 1,7-bisphosphate. ATP + D-glycero-beta-D-manno-Heptose 7-phosphate <=> ADP + D-glycero-beta-D-manno-Heptose 1,7-bisphosphate (R05646, EC 2.7.1.167). Catalysed by D-beta-D-heptose 7-phosphate kinase / D-beta-D-heptose 1-phosphate adenosyltransferase: C695_04405.
3) D-glycero-beta-D-manno-Heptose 1,7-bisphosphate => D-glycero-beta-D-manno-Heptose 1-phosphate. D-glycero-beta-D-manno-Heptose 1,7-bisphosphate + H2O <=> D-glycero-beta-D-manno-Heptose 1-phosphate + Orthophosphate (R05647, EC 3.1.3.82). Catalysed by D-glycero-D-manno-heptose 1,7-bisphosphate phosphatase: C695_04415.
4) D-glycero-beta-D-manno-Heptose 1-phosphate => ADP-D-glycero-beta-D-manno-heptose. ATP + D-glycero-beta-D-manno-Heptose 1-phosphate <=> Diphosphate + ADP-D-glycero-beta-D-manno-heptose (R05644, EC 2.7.7.70). Catalysed by D-beta-D-heptose 7-phosphate kinase / D-beta-D-heptose 1-phosphate adenosyltransferase: C695_04405.
5) ADP-D-glycero-beta-D-manno-heptose <=> ADP-L-glycero-beta-D-manno-heptose (R05176, EC 5.1.3.20). Catalysed by ADP-L-glycero-D-manno-heptose 6-epimerase: C695_04410.

[CMP-KDO biosynthesis, ribulose-5P => CMP-KDO (module M00063, complete in this genome)]
1) D-Ribulose 5-phosphate => D-Arabinose 5-phosphate. D-Arabinose 5-phosphate <=> D-Ribulose 5-phosphate (R01530, EC 5.3.1.13). Catalysed by arabinose-5-phosphate isomerase: C695_07400.
2) D-Arabinose 5-phosphate => 3-Deoxy-D-manno-octulosonate 8-phosphate. 3-Deoxy-D-manno-octulosonate 8-phosphate + Orthophosphate <=> Phosphoenolpyruvate + D-Arabinose 5-phosphate + H2O (R03254, EC 2.5.1.55). Catalysed by 2-dehydro-3-deoxyphosphooctonate aldolase (KDO 8-P synthase): C695_00015.
3) 3-Deoxy-D-manno-octulosonate 8-phosphate => 3-Deoxy-D-manno-octulosonate. 3-Deoxy-D-manno-octulosonate 8-phosphate + H2O <=> 3-Deoxy-D-manno-octulosonate + Orthophosphate (R03350, EC 3.1.3.45). Catalysed by 3-deoxy-D-manno-octulosonate 8-phosphate phosphatase (KDO 8-P phosphatase): C695_08150.
4) 3-Deoxy-D-manno-octulosonate => CMP-3-deoxy-D-manno-octulosonate. CTP + 3-Deoxy-D-manno-octulosonate <=> Diphosphate + CMP-3-deoxy-D-manno-octulosonate (R03351, EC 2.7.7.38). Catalysed by 3-deoxy-manno-octulosonate cytidylyltransferase (CMP-KDO synthetase): C695_01160.

[UDP-Glc biosynthesis, Glc => UDP-Glc (module M00549, complete in this genome)]
1) alpha-D-Glucose => alpha-D-Glucose 6-phosphate. ATP + alpha-D-Glucose <=> ADP + alpha-D-Glucose 6-phosphate (R01786, EC 2.7.1.2). Catalysed by glucokinase: glk (C695_05695).
2) alpha-D-Glucose 6-phosphate => D-Glucose 1-phosphate. D-Glucose 1-phosphate <=> alpha-D-Glucose 6-phosphate (R00959, EC 5.4.2.2). Catalysed by phosphomannomutase / phosphoglucomutase: C695_06600.
3) D-Glucose 1-phosphate => UDP-glucose. UTP + D-Glucose 1-phosphate <=> Diphosphate + UDP-glucose (R00289, EC 2.7.7.9). Catalysed by UTP--glucose-1-phosphate uridylyltransferase: C695_03345.

[GDP-L-Fuc biosynthesis, GDP-Man => GDP-L-Fuc (module M01016, complete in this genome)]
1) GDP-mannose => GDP-4-dehydro-6-deoxy-D-mannose. GDP-mannose <=> GDP-4-dehydro-6-deoxy-D-mannose + H2O (R00888, EC 4.2.1.47). Catalysed by GDPmannose 4,6-dehydratase: C695_00200.
2) GDP-4-dehydro-6-deoxy-D-mannose => GDP-L-fucose. GDP-L-fucose + NADP+ <=> GDP-4-dehydro-6-deoxy-D-mannose + NADPH + H+ (R05692, EC 1.1.1.271). Catalysed by GDP-L-fucose synthase: C695_00205.

[CMP-Pse5Ac7Ac biosynthesis, UDP-GlcNAc => CMP-Pse5Ac7Ac (module M01007, partly present)]
1) UDP-N-acetyl-alpha-D-glucosamine => UDP-2-acetamido-2,6-dideoxy-beta-L-arabino-hexos-4-ulose. UDP-N-acetyl-alpha-D-glucosamine <=> UDP-2-acetamido-2,6-dideoxy-beta-L-arabino-hexos-4-ulose + H2O (R09697, EC 4.2.1.115). Catalysed by UDP-N-acetylglucosamine 4,6-dehydratase: C695_04315.
2) UDP-2-acetamido-2,6-dideoxy-beta-L-arabino-hexos-4-ulose => UDP-4-amino-4,6-dideoxy-N-acetyl-beta-L-altrosamine. UDP-4-amino-4,6-dideoxy-N-acetyl-beta-L-altrosamine + 2-Oxoglutarate <=> UDP-2-acetamido-2,6-dideoxy-beta-L-arabino-hexos-4-ulose + L-Glutamate (R09825, EC 2.6.1.92). Catalysed by UDP-4-amino-4,6-dideoxy-L-N-acetyl-beta-L-altrosamine transaminase: C695_01855.
3) UDP-4-amino-4,6-dideoxy-N-acetyl-beta-L-altrosamine => UDP-2,4-bis(acetamido)-2,4,6-trideoxy-beta-L-altropyranose. UDP-4-amino-4,6-dideoxy-N-acetyl-beta-L-altrosamine + Acetyl-CoA <=> UDP-2,4-bis(acetamido)-2,4,6-trideoxy-beta-L-altropyranose + CoA (R09842, EC 2.3.1.202). Catalysed by UDP-4-amino-4,6-dideoxy-N-acetyl-beta-L-altrosamine N-acetyltransferase: C695_01655.
4) UDP-2,4-bis(acetamido)-2,4,6-trideoxy-beta-L-altropyranose => 2,4-Bis(acetamido)-2,4,6-trideoxy-beta-L-altropyranose. UDP-2,4-bis(acetamido)-2,4,6-trideoxy-beta-L-altropyranose + H2O <=> 2,4-Bis(acetamido)-2,4,6-trideoxy-beta-L-altropyranose + UDP (R09834, EC 3.6.1.57). Catalysed by UDP-2,4-diacetamido-2,4,6-trideoxy-beta-L-altropyranose hydrolase: C695_01650.
5) 2,4-Bis(acetamido)-2,4,6-trideoxy-beta-L-altropyranose => Pseudaminic acid. 2,4-Bis(acetamido)-2,4,6-trideoxy-beta-L-altropyranose + Phosphoenolpyruvate + H2O <=> Pseudaminic acid + Orthophosphate (R09841, EC 2.5.1.97). Catalysed by pseudaminic acid synthase: C695_00885.
6) Pseudaminic acid => CMP-pseudaminic acid. Reaction R09843. No gene is listed for this step.

[GDP-D-Rha4N biosynthesis, Fru-6P => GDP-D-Rha4N (module M01006, partly present)]
1) D-Fructose 6-phosphate <=> D-Mannose 6-phosphate. Reaction R00772. No gene is listed for this step.
2) D-Mannose 6-phosphate <=> D-Mannose 1-phosphate (R01818, EC 5.4.2.8). Catalysed by phosphomannomutase / phosphoglucomutase: C695_06600.
3) D-Mannose 1-phosphate => GDP-mannose. GTP + D-Mannose 1-phosphate <=> Diphosphate + GDP-mannose (R00885, EC 2.7.7.13). Catalysed by mannose-1-phosphate guanylyltransferase: C695_00195.
4) GDP-mannose => GDP-4-dehydro-6-deoxy-D-mannose. Reaction R00888 (C695_00200), as in step 1 of module M01016.
5) GDP-4-dehydro-6-deoxy-D-mannose => GDP-4-amino-4,6-dideoxy-alpha-D-mannose. Reaction R10460. No gene is listed for this step.

[GDP-DDmanHep biosynthesis, sedoheptulose-7P => GDP-DDmanHep (module M01028, partly present)]
1) Sedoheptulose 7-phosphate <=> D-glycero-alpha-D-manno-Heptose 7-phosphate (R09769, EC 5.3.1.28). Catalysed by D-sedoheptulose 7-phosphate isomerase: C695_04400.
2) D-glycero-alpha-D-manno-Heptose 7-phosphate => D-glycero-alpha-D-manno-Heptose 1,7-bisphosphate. Reaction R09770. No gene is listed for this step.
3) D-glycero-alpha-D-manno-Heptose 1,7-bisphosphate => D-glycero-alpha-D-manno-Heptose 1-phosphate. D-glycero-alpha-D-manno-Heptose 1,7-bisphosphate + H2O <=> D-glycero-alpha-D-manno-Heptose 1-phosphate + Orthophosphate (R09771, EC 3.1.3.83). Catalysed by D-glycero-D-manno-heptose 1,7-bisphosphate phosphatase: C695_04415.
4) D-glycero-alpha-D-manno-Heptose 1-phosphate => GDP-D-glycero-alpha-D-manno-heptose. Reaction R09772. No gene is listed for this step.

[Further reactions]
  UDP-N-acetyl-2-amino-2-deoxy-D-glucuronate => UDP-2-acetamido-2-deoxy-alpha-D-ribo-hex-3-uluronate. UDP-N-acetyl-2-amino-2-deoxy-D-glucuronate + NAD+ <=> UDP-2-acetamido-2-deoxy-alpha-D-ribo-hex-3-uluronate + NADH + H+ (R10140, EC 1.1.1.335). Catalysed by UDP-N-acetyl-2-amino-2-deoxyglucuronate dehydrogenase: C695_03505.
  UDP-glucose <=> UDP-alpha-D-galactose (R00291, EC 5.1.3.2). Catalysed by UDP-glucose 4-epimerase: C695_01825.
  alpha-D-Glucose 6-phosphate <=> D-Fructose 6-phosphate (R13199, EC 5.3.1.9). Catalysed by glucose-6-phosphate isomerase: pgi (C695_06025).

[Modules complete in this genome]
  CMP-KDO biosynthesis, ribulose-5P => CMP-KDO (M00063)
  ADP-LDmanHep biosynthesis, sedoheptulose-7P => ADP-LDmanHep (M00064)
  UDP-Glc biosynthesis, Glc => UDP-Glc (M00549)
  UDP-GlcNAc biosynthesis, prokaryotes, Fru-6P => UDP-GlcNAc (M00909)
  UDP-MurNAc biosynthesis, Fru-6P => UDP-MurNAc (M00995)
  GDP-L-Fuc biosynthesis, GDP-Man => GDP-L-Fuc (M01016)
